Polyprenyl Diphosphate Biosynthesis in an organism or community that the file does not name
Subsystem of 2016_06_29_EIs (marichards/methanococcus), a genome-scale metabolic model of an organism or community that the file does not name. It holds 4 reactions and 1 gene.

reaction | equation | compartment | EC | gene rule | PMID
GGTT | Isopentenyldiphosphate + Geranylgeranyl diphosphate -> PPi + pendp | cytosol | 2.5.1.81 | MMP0045 | -
PPTT | Isopentenyldiphosphate + pendp -> PPi + all-trans-Hexaprenyl diphosphate | cytosol | 2.5.1.33 | MMP0045 | -
trans-hexaprenyltranstransferase | Isopentenyldiphosphate + all-trans-Hexaprenyl diphosphate <-> PPi + all-trans-Heptaprenyl diphosphate | cytosol | 2.5.1.30 | MMP0045 | -
rxn12008 | Isopentenyldiphosphate + all-trans-Heptaprenyl diphosphate -> PPi + Farnesylfarnesylgeraniol | cytosol | 2.5.1.- | MMP0045 | -